Pathway: Metabolic pathways - Cryptococcus deuterogattii (part 7 of 8)
KEGG pathway cdeu01100
Organism: Cryptococcus deuterogattii (Eukaryotes > Fungi > Basidiomycetes > Tremellomycetes)
Derived from the reference map by orthology, which does not show that the pathway is active here.

Further reactions
- D-Arginine <=> 5-Guanidino-2-oxopentanoate. D-Arginine + H2O + Oxygen <=> 5-Guanidino-2-oxopentanoate + Ammonia + Hydrogen peroxide (R02923, EC 1.4.3.3). Catalysed by D-amino-acid oxidase: CNBG_1742, CNBG_2060, CNBG_4227.
- Pyridoxal phosphate <=> Pyridoxamine phosphate. Pyridoxamine phosphate + H2O + Oxygen <=> Pyridoxal phosphate + Ammonia + Hydrogen peroxide (R00277, EC 1.4.3.5). Catalysed by pyridoxamine 5'-phosphate oxidase: CNBG_4417, CNBG_6016.
- Pyridoxamine phosphate <=> Pyridoxamine. ATP + Pyridoxamine <=> ADP + Pyridoxamine phosphate (R02493, EC 2.7.1.35). Catalysed by pyridoxine kinase: CNBG_4498.
- Pyridoxamine phosphate <=> Pyridoxamine. Pyridoxamine + Orthophosphate <=> Pyridoxamine phosphate + H2O (R02494, EC 3.1.3.74). Catalysed by pyridoxal phosphate phosphatase PHOSPHO2: CNBG_2810.
- D-Gluconic acid <=> D-Glucono-1,5-lactone. D-Glucono-1,5-lactone + H2O <=> D-Gluconic acid (R01519, EC 3.1.1.17). Catalysed by gluconolactonase: CNBG_6019.
- D-Gluconic acid <=> 6-Phospho-D-gluconate. ATP + D-Gluconic acid <=> ADP + 6-Phospho-D-gluconate (R01737, EC 2.7.1.12). Catalysed by gluconokinase: CNBG_3683.
- 2-Dehydro-3-deoxy-D-gluconate <=> (4S)-4,6-Dihydroxy-2,5-dioxohexanoate. 2-Dehydro-3-deoxy-D-gluconate + NAD+ <=> (4S)-4,6-Dihydroxy-2,5-dioxohexanoate + NADH + H+ (R01542, EC 1.1.1.127). Catalysed by 2-dehydro-3-deoxy-D-gluconate 5-dehydrogenase: CNBG_0430.
- O-Phospho-L-serine <=> L-Cysteine. O-Phospho-L-serine + Hydrogen sulfide <=> L-Cysteine + Orthophosphate (R07274, EC 2.5.1.47). Catalysed by cysteine synthase: CNBG_4262, CNBG_4654.
- Thiamine <=> 5-(2-Hydroxyethyl)-4-methylthiazole + 4-Amino-5-hydroxymethyl-2-methylpyrimidine. Thiamine + H2O <=> 4-Amino-5-hydroxymethyl-2-methylpyrimidine + 5-(2-Hydroxyethyl)-4-methylthiazole + H+ (R02133, EC 3.5.99.2). Catalysed by hydroxymethylpyrimidine/phosphomethylpyrimidine kinase / thiaminase: CNBG_2037.
- 4-Amino-5-aminomethyl-2-methylpyrimidine <=> 4-Amino-5-hydroxymethyl-2-methylpyrimidine. 4-Amino-5-aminomethyl-2-methylpyrimidine + H2O <=> 4-Amino-5-hydroxymethyl-2-methylpyrimidine + Ammonia (R09993, EC 3.5.99.2). Catalysed by hydroxymethylpyrimidine/phosphomethylpyrimidine kinase / thiaminase: CNBG_2037.
- Tryptamine <=> Indole-3-acetaldehyde. Tryptamine + H2O + Oxygen <=> Indole-3-acetaldehyde + Ammonia + Hydrogen peroxide (R02173, EC 1.4.3.4). Catalysed by monoamine oxidase: CNBG_4655.
- Androstenedione <=> 5alpha-Androstane-3,17-dione. 5alpha-Androstane-3,17-dione + NADP+ <=> Androstenedione + NADPH + H+ (R10242, EC 1.3.1.22). Catalysed by 3-oxo-5-alpha-steroid 4-dehydrogenase 1: CNBG_0208.
- Estrone <=> Estradiol-17beta. Estradiol-17beta + NAD+ <=> Estrone + NADH + H+ (R02352, EC 1.1.1.62). Catalysed by 17beta-estradiol 17-dehydrogenase / very-long-chain 3-oxoacyl-CoA reductase: CNBG_2580.
- Estriol <=> 16alpha-Hydroxyestrone. Estriol + NAD+ <=> 16alpha-Hydroxyestrone + NADH + H+ (R04681, EC 1.1.1.62). Catalysed by 17beta-estradiol 17-dehydrogenase / very-long-chain 3-oxoacyl-CoA reductase: CNBG_2580.
- Estriol <=> 16alpha-Hydroxyestrone. Estriol + NADP+ <=> 16alpha-Hydroxyestrone + NADPH + H+ (R04682, EC 1.1.1.62). Catalysed by 17beta-estradiol 17-dehydrogenase / very-long-chain 3-oxoacyl-CoA reductase: CNBG_2580.
- Estrone <=> Estradiol-17beta. Estradiol-17beta + NADP+ <=> Estrone + NADPH + H+ (R02353, EC 1.1.1.62). Catalysed by 17beta-estradiol 17-dehydrogenase / very-long-chain 3-oxoacyl-CoA reductase: CNBG_2580.
- dTMP <=> dTDP. dTDP + H2O <=> dTMP + Orthophosphate (R02092, EC 3.6.1.5). Catalysed by Golgi apyrase: CNBG_1605.
- dTDP <=> dTTP. dTTP + H2O <=> dTDP + Orthophosphate (R02095, EC 3.6.1.5). Catalysed by Golgi apyrase: CNBG_1605.
- Thymidine <=> dTMP. dTMP + H2O <=> Thymidine + Orthophosphate (R01569, EC 3.1.3.5, 3.1.3.89). Catalysed by 5'-nucleotidase: CNBG_1947; 5'-deoxynucleotidase: CNBG_0915.
- 8-Amino-7-oxononanoate <=> 7,8-Diaminononanoate. Spermidine + 8-Amino-7-oxononanoate <=> N-(3-Aminopropyl)-4-aminobutanal + 7,8-Diaminononanoate (R13517, EC 2.6.1.127). Catalysed by bifunctional dethiobiotin synthetase / spermidine---8-amino-7-oxononanoate transaminase: CNBG_6120.
- 7,8-Diaminononanoate <=> 8-Amino-7-(carboxyamino)nonanoate. 7,8-Diaminononanoate + CO2 <=> 8-Amino-7-(carboxyamino)nonanoate (R12933, EC 6.3.3.3). Catalysed by bifunctional dethiobiotin synthetase / spermidine---8-amino-7-oxononanoate transaminase: CNBG_6120.
- Biotin <=> Biotinyl-5'-AMP. ATP + Biotin <=> Diphosphate + Biotinyl-5'-AMP (R01074, EC 6.3.4.10, 6.3.4.11, 6.3.4.15, 6.3.4.9). Catalysed by biotin---protein ligase: CNBG_9440.
- Biotinyl-5'-AMP <=> Holo-[carboxylase]. Biotinyl-5'-AMP + Apo-[carboxylase] <=> AMP + Holo-[carboxylase] (R05145, EC 6.3.4.10, 6.3.4.11, 6.3.4.15, 6.3.4.9). Catalysed by biotin---protein ligase: CNBG_9440.
- Urea <=> Urea-1-carboxylate. ATP + Urea + HCO3- <=> ADP + Orthophosphate + Urea-1-carboxylate (R00774, EC 6.3.4.6). Catalysed by urea/guanidine carboxylase: CNBG_4958.
- Urea <=> HCO3-. Urea + 2 H2O <=> HCO3- + 2 Ammonia (R13420, EC 3.5.1.5). Catalysed by urease: CNBG_4331.
- HCO3- <=> CO2. HCO3- + H+ <=> CO2 + H2O (R10092, EC 4.2.1.1). Catalysed by carbonic anhydrase: CNBG_3459, CNBG_4548.
- Starch <=> alpha-D-Glucose. Starch + H2O <=> D-Glucose + Starch (R01790, EC 3.2.1.3). Catalysed by glucoamylase: CNBG_3996.
- Starch <=> Dextrin. Starch <=> Dextrin + Maltose (R02112, EC 3.2.1.1). Catalysed by alpha-amylase: CNBG_0433, CNBG_2438, CNBG_3006, CNBG_5332, CNBG_5792.
- Maltodextrin <=> Maltose. Maltodextrin + H2O <=> Maltose (R11262, EC 3.2.1.1). Catalysed by alpha-amylase: CNBG_0433, CNBG_2438, CNBG_3006, CNBG_5332, CNBG_5792.
- Maltose <=> D-Glucose. Maltose + H2O <=> 2 D-Glucose (R00028, EC 3.2.1.20). Catalysed by alpha-glucosidase: CNBG_1636, CNBG_4391.
- Tetrahydrobiopterin <=> 7,8-Dihydrobiopterin. Tetrahydrobiopterin + NADP+ <=> 7,8-Dihydrobiopterin + NADPH + H+ (R11765, EC 1.5.1.3). Catalysed by dihydrofolate reductase: CNBG_5605.
- Naringenin 7-O-beta-D-glucoside <=> Naringin. Naringin + H2O <=> Naringenin 7-O-beta-D-glucoside + beta-L-Rhamnose (R13064, EC 3.2.1.40). Catalysed by alpha-L-rhamnosidase: CNBG_9570.
- Naringenin <=> Naringenin 7-O-beta-D-glucoside. Naringenin 7-O-beta-D-glucoside + H2O <=> Naringenin + beta-D-Glucose (R13081, EC 3.2.1.21). Catalysed by beta-glucosidase: CNBG_1084, CNBG_2518, CNBG_3285, CNBG_3726, CNBG_5169, CNBG_9473.
- Tyramine <=> 4-Hydroxyphenylacetaldehyde. Tyramine + H2O + Oxygen <=> 4-Hydroxyphenylacetaldehyde + Ammonia + Hydrogen peroxide (R02382, EC 1.4.3.21, 1.4.3.4). Catalysed by monoamine oxidase: CNBG_4655; primary-amine oxidase: CNBG_4576.
- Very-long-chain acyl-CoA <=> Very-long-chain trans-2,3-dehydroacyl-CoA. Very-long-chain acyl-CoA + NADP+ <=> Very-long-chain trans-2,3-dehydroacyl-CoA + NADPH + H+ (R10828, EC 1.3.1.93). Catalysed by very-long-chain enoyl-CoA reductase: CNBG_4079.
- 1,3-Diaminopropane <=> 3-Aminopropanal. 1,3-Diaminopropane + Oxygen + H2O <=> 3-Aminopropanal + Ammonia + Hydrogen peroxide (R03139, EC 1.4.3.21). Catalysed by primary-amine oxidase: CNBG_4576.
- (S)-4-Hydroxymandelonitrile <=> Dhurrin. Dhurrin + H2O <=> (S)-4-Hydroxymandelonitrile + beta-D-Glucose (R10035, EC 3.2.1.21). Catalysed by beta-glucosidase: CNBG_3720; beta-glucosidase: CNBG_1084, CNBG_2518, CNBG_3285, CNBG_3726, CNBG_5169, CNBG_9473.
- Sphinganine <=> Sphinganine 1-phosphate. ATP + Sphinganine <=> ADP + Sphinganine 1-phosphate (R02976, EC 2.7.1.91). Catalysed by sphingosine kinase: CNBG_0734.
- Sphinganine 1-phosphate <=> Ethanolamine phosphate. Sphinganine 1-phosphate <=> Ethanolamine phosphate + Hexadecanal (R02464, EC 4.1.2.27). Catalysed by sphinganine-1-phosphate aldolase: CNBG_4463.
- Sphinganine <=> Dihydroceramide. Dihydroceramide + H2O <=> Fatty acid + Sphinganine (R06518, EC 3.5.1.23). Catalysed by dihydroceramidase: CNBG_0621.
- Dihydroceramide <=> Phytoceramide. Dihydroceramide + 2 Ferrocytochrome b5 + Oxygen + 2 H+ <=> Phytoceramide + 2 Ferricytochrome b5 + H2O (R06526, EC 1.14.18.5). Catalysed by sphinganine C4-monooxygenase: CNBG_9146.
- Sphinganine <=> Sphinganine 1-phosphate. Sphinganine 1-phosphate + H2O <=> Sphinganine + Orthophosphate (R06520, EC 3.1.3.4, 3.1.3.-). Catalysed by dihydrosphingosine 1-phosphate phosphatase: CNBG_9182.
- Sphinganine <=> Phytosphingosine. Sphinganine + 2 Ferrocytochrome b5 + Oxygen + 2 H+ <=> Phytosphingosine + 2 Ferricytochrome b5 + H2O (R06525, EC 1.14.18.5). Catalysed by sphinganine C4-monooxygenase: CNBG_9146.
- Phytosphingosine <=> Phytoceramide. C26-CoA + Phytosphingosine <=> CoA + Phytoceramide (R06527, EC 2.3.1.297). Catalysed by very-long-chain ceramide synthase: CNBG_5235, CNBG_5236, CNBG_6099.
- N-Acylsphingosine <=> Sphingomyelin. Sphingomyelin + H2O <=> N-Acylsphingosine + Choline phosphate (R02541, EC 3.1.4.12). Catalysed by sphingomyelin phosphodiesterase: CNBG_4949; sphingomyelin phosphodiesterase 2: CNBG_1330.
- Reduced FMN <=> Prenylated FMNH2. Dimethylallyl phosphate + Reduced FMN <=> Prenylated FMNH2 + Orthophosphate (R11225, EC 2.5.1.129). Catalysed by flavin prenyltransferase: CNBG_2096.
- S-(Hydroxymethyl)glutathione <=> S-Formylglutathione. S-(Hydroxymethyl)glutathione + NAD+ <=> S-Formylglutathione + NADH + H+ (R06983, EC 1.1.1.284). Catalysed by S-(hydroxymethyl)glutathione dehydrogenase / alcohol dehydrogenase: CNBG_4874.
- S-Formylglutathione <=> Formate. S-Formylglutathione + H2O <=> Formate + Glutathione (R00527, EC 3.1.2.12). Catalysed by S-formylglutathione hydrolase: CNBG_4876.
- Dopamine <=> 3,4-Dihydroxyphenylacetaldehyde. Dopamine + H2O + Oxygen <=> 3,4-Dihydroxyphenylacetaldehyde + Ammonia + Hydrogen peroxide (R04300, EC 1.4.3.21, 1.4.3.4). Catalysed by monoamine oxidase: CNBG_4655; primary-amine oxidase: CNBG_4576.
- 3-Methoxytyramine <=> 3-Methoxy-4-hydroxyphenylacetaldehyde. 3-Methoxytyramine + H2O + Oxygen <=> 3-Methoxy-4-hydroxyphenylacetaldehyde + Hydrogen peroxide + Ammonia (R04890, EC 1.4.3.4). Catalysed by monoamine oxidase: CNBG_4655.
- 5-Oxoproline <=> L-Glutamate. ATP + 5-Oxoproline + 2 H2O <=> ADP + Orthophosphate + L-Glutamate (R00251, EC 3.5.2.9). Catalysed by 5-oxoprolinase (ATP-hydrolysing): CNBG_3300.
- Propanoate <=> Propanoyl-CoA. ATP + Propanoate + CoA <=> AMP + Diphosphate + Propanoyl-CoA (R00925, EC 6.2.1.1). Catalysed by acetyl-CoA synthetase: CNBG_1137.
- Propanoate <=> Propanoyl phosphate. ATP + Propanoate <=> ADP + Propanoyl phosphate (R01353, EC 2.7.2.1). Catalysed by acetate kinase: CNBG_5028.
- D-Tagatose 6-phosphate <=> D-Tagatose 1,6-bisphosphate. D-Tagatose 6-phosphate + ATP <=> D-Tagatose 1,6-bisphosphate + ADP (R03236, EC 2.7.1.11). Catalysed by 6-phosphofructokinase 1: CNBG_0981.
- D-Tagatose 6-phosphate <=> D-Tagatose 1,6-bisphosphate. CTP + D-Tagatose 6-phosphate <=> CDP + D-Tagatose 1,6-bisphosphate (R03237, EC 2.7.1.11). Catalysed by 6-phosphofructokinase 1: CNBG_0981.
- D-Tagatose 6-phosphate <=> D-Tagatose 1,6-bisphosphate. UTP + D-Tagatose 6-phosphate <=> UDP + D-Tagatose 1,6-bisphosphate (R03238, EC 2.7.1.11). Catalysed by 6-phosphofructokinase 1: CNBG_0981.
- D-Tagatose 6-phosphate <=> D-Tagatose 1,6-bisphosphate. ITP + D-Tagatose 6-phosphate <=> IDP + D-Tagatose 1,6-bisphosphate (R03239, EC 2.7.1.11). Catalysed by 6-phosphofructokinase 1: CNBG_0981.
- myo-Inositol 4-phosphate <=> myo-Inositol. myo-Inositol 4-phosphate + H2O <=> myo-Inositol + Orthophosphate (R01186, EC 3.1.3.25). Catalysed by myo-inositol-1(or 4)-monophosphatase: CNBG_2334, CNBG_3347.
- D-myo-Inositol 1,4,5-trisphosphate <=> 1D-myo-Inositol 1,4,5,6-tetrakisphosphate. ATP + D-myo-Inositol 1,4,5-trisphosphate <=> ADP + 1D-myo-Inositol 1,4,5,6-tetrakisphosphate (R05800, EC 2.7.1.151). Catalysed by inositol-polyphosphate multikinase: CNBG_4971.
- 1D-myo-Inositol 1,4,5,6-tetrakisphosphate <=> 1D-myo-Inositol 1,3,4,5,6-pentakisphosphate. ATP + 1D-myo-Inositol 1,4,5,6-tetrakisphosphate <=> ADP + 1D-myo-Inositol 1,3,4,5,6-pentakisphosphate (R05801, EC 2.7.1.151). Catalysed by inositol-polyphosphate multikinase: CNBG_4971.
- Glycerone <=> Glycerol. Glycerol + NADP+ <=> Glycerone + NADPH + H+ (R01039, EC 1.1.1.156). Catalysed by glycerol 2-dehydrogenase (NADP+): CNBG_0822, CNBG_4176.
- 4-Aminobutyraldehyde <=> 4-Aminobutanoate. 4-Aminobutyraldehyde + NADP+ + H2O <=> 4-Aminobutanoate + NADPH + H+ (R01986, EC 1.2.1.3). Catalysed by aldehyde dehydrogenase (NAD+): CNBG_0649, CNBG_1937, CNBG_4577, CNBG_4751; aldehyde dehydrogenase family 7 member A1: CNBG_1196.
- 4-Aminobutyraldehyde <=> 4-Aminobutanoate. 4-Aminobutyraldehyde + NAD+ + H2O <=> 4-Aminobutanoate + NADH + H+ (R02549, EC 1.2.1.3). Catalysed by aldehyde dehydrogenase (NAD+): CNBG_0649, CNBG_1937, CNBG_4577, CNBG_4751; aldehyde dehydrogenase family 7 member A1: CNBG_1196.
- N-Methylputrescine <=> 1-Methylpyrrolinium. N-Methylputrescine + Oxygen + H+ <=> 1-Methylpyrrolinium + Hydrogen peroxide + Ammonia (R04027, EC 1.4.3.21). Catalysed by primary-amine oxidase: CNBG_4576.
- 5-Hydroxy-L-tryptophan <=> 5-Hydroxyindolepyruvate. 5-Hydroxy-L-tryptophan + 2-Oxoglutarate <=> 5-Hydroxyindolepyruvate + L-Glutamate (R02700, EC 2.6.1.27). Catalysed by tryptophan aminotransferase: CNBG_1724.
- 5-Hydroxy-L-tryptophan <=> 5-Hydroxy-N-formylkynurenine. 5-Hydroxy-L-tryptophan + Oxygen <=> 5-Hydroxy-N-formylkynurenine (R02702, EC 1.13.11.52). Catalysed by indoleamine 2,3-dioxygenase: CNBG_3517.
- L-Noradrenaline <=> 3,4-Dihydroxymandelaldehyde. L-Noradrenaline + H2O + Oxygen <=> 3,4-Dihydroxymandelaldehyde + Ammonia + Hydrogen peroxide (R02532, EC 1.4.3.4). Catalysed by monoamine oxidase: CNBG_4655.
- 3,4-Dihydroxymandelaldehyde <=> L-Adrenaline. L-Adrenaline + H2O + Oxygen <=> 3,4-Dihydroxymandelaldehyde + Methylamine + Hydrogen peroxide (R02919, EC 1.4.3.4). Catalysed by monoamine oxidase: CNBG_4655.
- L-Metanephrine <=> 3-Methoxy-4-hydroxyphenylglycolaldehyde. L-Metanephrine + H2O + Oxygen <=> 3-Methoxy-4-hydroxyphenylglycolaldehyde + Hydrogen peroxide + Methylamine (R04894, EC 1.4.3.4). Catalysed by monoamine oxidase: CNBG_4655.
- 3,4-Dihydroxymandelaldehyde <=> 3,4-Dihydroxyphenylethyleneglycol. 3,4-Dihydroxyphenylethyleneglycol + NAD+ <=> 3,4-Dihydroxymandelaldehyde + NADH + H+ (R04880, EC 1.1.1.1). Catalysed by S-(hydroxymethyl)glutathione dehydrogenase / alcohol dehydrogenase: CNBG_4874; alcohol dehydrogenase, propanol-preferring: CNBG_2079, CNBG_4188.
- L-Normetanephrine <=> 3-Methoxy-4-hydroxyphenylglycolaldehyde. L-Normetanephrine + H2O + Oxygen <=> 3-Methoxy-4-hydroxyphenylglycolaldehyde + Ammonia + Hydrogen peroxide (R04893, EC 1.4.3.4). Catalysed by monoamine oxidase: CNBG_4655.
- Creatinine <=> N-Methylhydantoin. Creatinine + H2O <=> N-Methylhydantoin + Ammonia (R02922, EC 3.5.4.21). Catalysed by cytosine/creatinine deaminase: CNBG_1313.
- L-Glutamate 5-semialdehyde <=> L-Glutamate. L-Glutamate 5-semialdehyde + NAD+ + H2O <=> L-Glutamate + NADH + H+ (R00245, EC 1.2.1.88). Catalysed by 1-pyrroline-5-carboxylate dehydrogenase: CNBG_9455.
- 3'-Phosphoadenylyl sulfate <=> Adenylyl sulfate. 3'-Phosphoadenylyl sulfate + H2O <=> Adenylyl sulfate + Orthophosphate (R00508, EC 3.1.3.7). Catalysed by 3'(2'), 5'-bisphosphate nucleotidase: CNBG_0234.
- Raffinose <=> Melibiose. Raffinose + H2O <=> Melibiose + D-Fructose (R02410, EC 3.2.1.26). Catalysed by beta-fructofuranosidase: CNBG_3733, CNBG_5929.
- Stachyose <=> D-Gal alpha 1->6D-Gal alpha 1->6D-Glucose. Stachyose + H2O <=> D-Gal alpha 1->6D-Gal alpha 1->6D-Glucose + D-Fructose (R03635, EC 3.2.1.26). Catalysed by beta-fructofuranosidase: CNBG_3733, CNBG_5929.
- 1-Alkyl-2-acylglycerol <=> 1-Alkyl-2-acylglycerophosphoethanolamine. CDP-ethanolamine + 1-Alkyl-2-acylglycerol <=> CMP + 1-Alkyl-2-acylglycerophosphoethanolamine (R06364, EC 2.7.8.1). Catalysed by ethanolaminephosphotransferase: CNBG_2010.
- sn-Glycerol 3-phosphate <=> Glycerone phosphate. sn-Glycerol 3-phosphate + NAD+ <=> Glycerone phosphate + NADH + H+ (R00842, EC 1.1.1.8). Catalysed by glycerol-3-phosphate dehydrogenase (NAD+): CNBG_0434, CNBG_3282.
- sn-Glycerol 3-phosphate <=> Glycerol. ATP + Glycerol <=> ADP + sn-Glycerol 3-phosphate (R00847, EC 2.7.1.30). Catalysed by glycerol kinase: CNBG_0723.
- sn-Glycerol 3-phosphate <=> Glycerone phosphate. sn-Glycerol 3-phosphate + FAD <=> Glycerone phosphate + FADH2 (R00848, EC 1.1.5.3). Catalysed by glycerol-3-phosphate dehydrogenase: CNBG_3468, CNBG_3469.
- 2-Acetyl-1-alkyl-sn-glycero-3-phosphocholine <=> 1-Organyl-2-lyso-sn-glycero-3-phosphocholine. Acetyl-CoA + 1-Organyl-2-lyso-sn-glycero-3-phosphocholine <=> CoA + 2-Acetyl-1-alkyl-sn-glycero-3-phosphocholine (R03437, EC 2.3.1.67). Catalysed by lysophospholipid acyltransferase: CNBG_0220.
- 2-Acetyl-1-alkyl-sn-glycero-3-phosphocholine <=> 1-Organyl-2-lyso-sn-glycero-3-phosphocholine. 2-Acetyl-1-alkyl-sn-glycero-3-phosphocholine + H2O <=> 1-Organyl-2-lyso-sn-glycero-3-phosphocholine + Acetate (R04452, EC 3.1.1.47). Catalysed by platelet-activating factor acetylhydrolase: CNBG_2121; platelet-activating factor acetylhydrolase IB subunit alpha: CNBG_0702.
- 1,2-Diacyl-sn-glycerol <=> Triacylglycerol. Phospholipid + 1,2-Diacyl-sn-glycerol <=> Lysophospholipid + Triacylglycerol (R05333, EC 2.3.1.158). Catalysed by phospholipid:diacylglycerol acyltransferase: CNBG_4542.
- 1,2-Diacyl-sn-glycerol <=> Phosphatidate. CTP + 1,2-Diacyl-sn-glycerol <=> CDP + Phosphatidate (R09944, EC 2.7.1.174). Catalysed by diacylglycerol kinase (CTP): CNBG_1091.
- N-Acetyl-D-glucosamine 6-phosphate <=> D-Glucosamine 6-phosphate. N-Acetyl-D-glucosamine 6-phosphate + H2O <=> D-Glucosamine 6-phosphate + Acetate (R02059, EC 3.5.1.25). Catalysed by N-acetylglucosamine-6-phosphate deacetylase: CNBG_4895.
- cis-4-Hydroxy-D-proline <=> 1-Pyrroline-4-hydroxy-2-carboxylate. cis-4-Hydroxy-D-proline + Oxygen <=> 1-Pyrroline-4-hydroxy-2-carboxylate + Hydrogen peroxide (R04221, EC 1.4.3.3). Catalysed by D-amino-acid oxidase: CNBG_1742, CNBG_2060, CNBG_4227.
- 3-(Methylthio)propanoate <=> 1,2-Dihydroxy-5-(methylthio)pent-1-en-3-one. 1,2-Dihydroxy-5-(methylthio)pent-1-en-3-one + Oxygen <=> 3-(Methylthio)propanoate + Formate + CO (R07363, EC 1.13.11.53). Catalysed by 1,2-dihydroxy-3-keto-5-methylthiopentene dioxygenase: CNBG_5699.
- Phytic acid <=> 1-Diphosinositol pentakisphosphate. ATP + Phytic acid <=> ADP + 1-Diphosinositol pentakisphosphate (R05799, EC 2.7.4.24). Catalysed by inositol-hexakisphosphate/diphosphoinositol-pentakisphosphate 1-kinase: CNBG_5305.
- 1-Diphosinositol pentakisphosphate <=> 1D-myo-Inositol 1,5-bis(diphosphate) 2,3,4,6-tetrakisphosphate. ATP + 1-Diphosinositol pentakisphosphate <=> ADP + 1D-myo-Inositol 1,5-bis(diphosphate) 2,3,4,6-tetrakisphosphate (R10548, EC 2.7.4.21). Catalysed by inositol-hexakisphosphate 5-kinase: CNBG_3544.
- Phytic acid <=> 5-PP-InsP5. ATP + Phytic acid <=> ADP + 5-PP-InsP5 (R09087, EC 2.7.4.21). Catalysed by inositol-hexakisphosphate 5-kinase: CNBG_3544.
- 5-PP-InsP5 <=> 1D-myo-Inositol 1,5-bis(diphosphate) 2,3,4,6-tetrakisphosphate. ATP + 5-PP-InsP5 <=> ADP + 1D-myo-Inositol 1,5-bis(diphosphate) 2,3,4,6-tetrakisphosphate (R08964, EC 2.7.4.24). Catalysed by inositol-hexakisphosphate/diphosphoinositol-pentakisphosphate 1-kinase: CNBG_5305.
- 1-Acylglycerol <=> 1,2-Diacyl-sn-glycerol. Acyl-CoA + 1-Acylglycerol <=> CoA + 1,2-Diacyl-sn-glycerol (R03755, EC 2.3.1.22). Catalysed by 2-acylglycerol O-acyltransferase 2: CNBG_9694.
- 1-Acylglycerol <=> 1,2-Diacyl-sn-glycerol. 2,3-Dehydroacyl-CoA + 1-Acylglycerol <=> CoA + 1,2-Diacyl-sn-glycerol (R03756, EC 2.3.1.22). Catalysed by 2-acylglycerol O-acyltransferase 2: CNBG_9694.
- Globotriaosylceramide <=> Globoside. H2O + Globoside <=> N-Acetyl-D-galactosamine + Globotriaosylceramide (R05963, EC 3.2.1.52). Catalysed by hexosaminidase: CNBG_1911.
- GM3 <=> GM2. GM2 + H2O <=> GM3 + N-Acetyl-D-galactosamine (R06004, EC 3.2.1.52). Catalysed by hexosaminidase: CNBG_1911.
- Pectate <=> D-Galacturonate. Pectate + H2O <=> D-Galacturonate + Pectate (R01982, EC 3.2.1.67). Catalysed by galacturan 1,4-alpha-galacturonidase: CNBG_3294.
- Phosphatidylethanolamine <=> Phosphatidate. Phosphatidylethanolamine + H2O <=> Ethanolamine + Phosphatidate (R02051, EC 3.1.4.4). Catalysed by phospholipase D1/2: CNBG_5874, CNBG_9404.
- CDP-diacylglycerol <=> Phosphatidylglycerophosphate. CDP-diacylglycerol + sn-Glycerol 3-phosphate <=> CMP + Phosphatidylglycerophosphate (R01801, EC 2.7.8.5). Catalysed by CDP-diacylglycerol---glycerol-3-phosphate 3-phosphatidyltransferase: CNBG_3494.
- Phosphatidylglycerophosphate <=> Phosphatidylglycerol. Phosphatidylglycerophosphate + H2O <=> Phosphatidylglycerol + Orthophosphate (R02029, EC 3.1.3.27). Catalysed by phosphatidylglycerophosphatase: CNBG_3527.
- CDP-diacylglycerol + Phosphatidylglycerol <=> Cardiolipin. Phosphatidylglycerol + CDP-diacylglycerol <=> Cardiolipin + CMP (R02030, EC 2.7.8.41). Catalysed by cardiolipin synthase (CMP-forming): CNBG_4829.
- D-Glucose 6-phosphate <=> D-Glucose. ATP + D-Glucose <=> ADP + D-Glucose 6-phosphate (R00299, EC 2.7.1.1). Catalysed by hexokinase: CNBG_0168, CNBG_4382.
- D-Glucose 6-phosphate <=> D-Fructose 6-phosphate (R00771, EC 5.3.1.9). Catalysed by glucose-6-phosphate isomerase: CNBG_5551.
- D-Glucose 6-phosphate <=> 1D-myo-Inositol 3-phosphate (R07324, EC 5.5.1.4). Catalysed by myo-inositol-1-phosphate synthase: CNBG_3897.
- D-Ornithine <=> 5-Amino-2-oxopentanoic acid. D-Ornithine + H2O + Oxygen <=> 5-Amino-2-oxopentanoic acid + Ammonia + Hydrogen peroxide (R02457, EC 1.4.3.3). Catalysed by D-amino-acid oxidase: CNBG_1742, CNBG_2060, CNBG_4227.
- D-Ornithine <=> D-Arginine. D-Arginine + H2O <=> D-Ornithine + Urea (R02458, EC 3.5.3.10). Catalysed by guanidinobutyrase / D-arginase: CNBG_0798.
- Lactosylceramide sulfate <=> Gangliotriaosylceramide-II3 sulfate. Gangliotriaosylceramide-II3 sulfate + H2O <=> Lactosylceramide sulfate + N-Acetyl-D-galactosamine (R12963, EC 3.2.1.52). Catalysed by hexosaminidase: CNBG_1911.
- Glutathione <=> Cys-Gly. Glutathione + H2O <=> Cys-Gly + L-Glutamate (R00494, EC 3.4.19.13). Catalysed by gamma-glutamyltranspeptidase / glutathione hydrolase: CNBG_2454, CNBG_3537; gamma-glutamyltranspeptidase / glutathione hydrolase / leukotriene-C4 hydrolase: CNBG_0606.
- Cys-Gly <=> Glycine + L-Cysteine. Cys-Gly + H2O <=> L-Cysteine + Glycine (R00899, EC 3.4.13.-). Catalysed by Cys-Gly metallodipeptidase DUG1: CNBG_0383.
- Glutathione <=> (5-L-Glutamyl)-L-amino acid. Glutathione + L-Amino acid <=> Cys-Gly + (5-L-Glutamyl)-L-amino acid (R01262, EC 2.3.2.2). Catalysed by gamma-glutamyltranspeptidase / glutathione hydrolase: CNBG_2454, CNBG_3537; gamma-glutamyltranspeptidase / glutathione hydrolase / leukotriene-C4 hydrolase: CNBG_0606.
- Glutathione <=> R-S-Glutathione. RX + Glutathione <=> Halide + R-S-Glutathione (R03522, EC 2.5.1.18). Catalysed by glutathione S-transferase: CNBG_2927, CNBG_3067, CNBG_4938, CNBG_6043.
- R-S-Glutathione <=> R-S-Cysteinylglycine. R-S-Glutathione + H2O <=> R-S-Cysteinylglycine + L-Glutamate (R03916, EC 2.3.2.2). Catalysed by gamma-glutamyltranspeptidase / glutathione hydrolase: CNBG_2454, CNBG_3537; gamma-glutamyltranspeptidase / glutathione hydrolase / leukotriene-C4 hydrolase: CNBG_0606.
- R-S-Cysteinylglycine <=> S-Substituted L-cysteine. R-S-Cysteinylglycine + H2O <=> S-Substituted L-cysteine + Glycine (R04951, EC 3.4.13.-). Catalysed by Cys-Gly metallodipeptidase DUG1: CNBG_0383.
- Glutathione disulfide <=> Glutathione. 2 Glutathione + NADP+ <=> Glutathione disulfide + NADPH + H+ (R00115, EC 1.8.1.7). Catalysed by glutathione reductase (NADPH): CNBG_4104.
- Glutathione <=> 5-Oxoproline + Cys-Gly. Glutathione <=> Cys-Gly + 5-Oxoproline (R11861, EC 4.3.2.7). Catalysed by glutathione-specific gamma-glutamylcyclotransferase: CNBG_3930.
- Glutathione disulfide <=> Glutathione. 2 Glutathione + ROOH <=> Glutathione disulfide + H2O + ROH (R12578, EC 1.11.1.27). Catalysed by glutaredoxin/glutathione-dependent peroxiredoxin: CNBG_3739.
- Dolichyl diphosphate <=> Dolichyl phosphate. Dolichyl diphosphate + H2O <=> Dolichyl phosphate + Orthophosphate (R01004, EC 3.6.1.43). Catalysed by dolichyldiphosphatase: CNBG_3654.
- Pyridoxal <=> Pyridoxal phosphate. Pyridoxal phosphate + H2O <=> Pyridoxal + Orthophosphate (R00173, EC 3.1.3.74). Catalysed by pyridoxal phosphate phosphatase PHOSPHO2: CNBG_2810.
- P1,P3-Bis(5'-adenosyl) triphosphate <=> ADP. P1,P3-Bis(5'-adenosyl) triphosphate + H2O <=> ADP + AMP (R00187, EC 3.6.1.29). Catalysed by bis(5'-adenosyl)-triphosphatase: CNBG_4328.
- 4-Hydroxy-2-oxoglutarate <=> Glyoxylate. 4-Hydroxy-2-oxoglutarate <=> Pyruvate + Glyoxylate (R00470, EC 4.1.3.16). Catalysed by 4-hydroxy-2-oxoglutarate aldolase: CNBG_3436.
- L-Asparagine <=> L-Aspartate. ATP + L-Aspartate + L-Glutamine + H2O <=> AMP + Diphosphate + L-Asparagine + L-Glutamate (R00578, EC 6.3.5.4). Catalysed by asparagine synthase (glutamine-hydrolysing): CNBG_4429.
- ITP <=> IDP. ITP + H2O <=> IDP + Orthophosphate (R00719, EC 3.6.1.5). Catalysed by Golgi apyrase: CNBG_1605.
- IDP <=> IMP. IDP + H2O <=> IMP + Orthophosphate (R00961, EC 3.6.1.5). Catalysed by Golgi apyrase: CNBG_1605.
- ITP <=> IMP. ITP + H2O <=> IMP + Diphosphate (R00720, EC 3.6.1.66). Catalysed by XTP/dITP diphosphohydrolase: CNBG_0255.
- ITP <=> IDP. ATP + IDP <=> ADP + ITP (R00722, EC 2.7.4.6). Catalysed by nucleoside-diphosphate kinase: CNBG_1068, CNBG_3998.
- Ethanol <=> Acetaldehyde. Ethanol + NADP+ <=> Acetaldehyde + NADPH + H+ (R00746, EC 1.1.1.2). Catalysed by alcohol dehydrogenase (NADP+): CNBG_2933, CNBG_2992, CNBG_3549.
- Ethanol <=> Acetaldehyde. Ethanol + NAD+ <=> Acetaldehyde + NADH + H+ (R00754, EC 1.1.1.1). Catalysed by S-(hydroxymethyl)glutathione dehydrogenase / alcohol dehydrogenase: CNBG_4874; alcohol dehydrogenase, propanol-preferring: CNBG_2079, CNBG_4188.
- 2-(alpha-Hydroxyethyl)thiamine diphosphate <=> Acetaldehyde. Acetaldehyde + Thiamin diphosphate <=> 2-(alpha-Hydroxyethyl)thiamine diphosphate (R00755, EC 4.1.1.1). Catalysed by pyruvate decarboxylase: CNBG_0995.
- D-Sorbitol <=> D-Fructose. D-Sorbitol + NAD+ <=> D-Fructose + NADH + H+ (R00875, EC 1.1.1.14). Catalysed by L-iditol 2-dehydrogenase: CNBG_0980.
- Dolichyl phosphate D-mannose <=> GDP-mannose + Dolichyl phosphate. GDP-mannose + Dolichyl phosphate <=> GDP + Dolichyl phosphate D-mannose (R01009, EC 2.4.1.83). Catalysed by dolichol-phosphate mannosyltransferase: CNBG_0154; dolichol phosphate-mannose biosynthesis regulatory protein: CNBG_1071; dolichol-phosphate mannosyltransferase subunit 3: CNBG_1487.
- ADP-ribose <=> D-Ribose 5-phosphate. ADP-ribose + H2O <=> AMP + D-Ribose 5-phosphate (R01054, EC 3.6.1.13, 3.6.1.-). Catalysed by ADP-ribose diphosphatase: CNBG_3627.
- 2-Oxosuccinamate <=> Oxaloacetate. 2-Oxosuccinamate + H2O <=> Oxaloacetate + Ammonia (R00348, EC 3.5.1.3). Catalysed by omega-amidase: CNBG_3564.
- 5-Methylcytosine <=> Thymine. 5-Methylcytosine + H2O <=> Thymine + Ammonia (R01411, EC 3.5.4.1). Catalysed by cytosine/creatinine deaminase: CNBG_1313.
- D-Xylonate <=> 2-Dehydro-3-deoxy-D-xylonate. D-Xylonate <=> 2-Dehydro-3-deoxy-D-xylonate + H2O (R02429, EC 4.2.1.82). Catalysed by xylonate dehydratase: CNBG_2013.
- D-Arabinono-1,4-lactone <=> D-Arabinose. D-Arabinose + NAD+ <=> D-Arabinono-1,4-lactone + NADH + H+ (R01574, EC 1.1.1.116). Catalysed by D-arabinose 1-dehydrogenase: CNBG_2915.
- D-Xylose <=> D-Xylonolactone. D-Xylose + NADP+ <=> D-Xylonolactone + NADPH + H+ (R01430, EC 1.1.1.179). Catalysed by dihydrodiol dehydrogenase / D-xylose 1-dehydrogenase (NADP): CNBG_5203.
- Deoxycytidine <=> dCMP. dCMP + H2O <=> Deoxycytidine + Orthophosphate (R01664, EC 3.1.3.5, 3.1.3.89). Catalysed by 5'-nucleotidase: CNBG_1947; 5'-deoxynucleotidase: CNBG_0915.
- Pyridoxal <=> Pyridoxine. Pyridoxine + NADP+ <=> Pyridoxal + NADPH + H+ (R01708, EC 1.1.1.65). Catalysed by pyridoxine 4-dehydrogenase: CNBG_0448, CNBG_4337.
- Pyridoxal <=> Pyridoxamine. Pyridoxamine + H2O + Oxygen <=> Pyridoxal + Ammonia + Hydrogen peroxide (R01710, EC 1.4.3.5). Catalysed by pyridoxamine 5'-phosphate oxidase: CNBG_4417, CNBG_6016.
- Pyridoxal <=> Pyridoxine. Pyridoxine + Oxygen <=> Pyridoxal + Hydrogen peroxide (R01711, EC 1.4.3.5). Catalysed by pyridoxamine 5'-phosphate oxidase: CNBG_4417, CNBG_6016.
- (R)-S-Lactoylglutathione <=> (R)-Lactate. (R)-S-Lactoylglutathione + H2O <=> Glutathione + (R)-Lactate (R01736, EC 3.1.2.6). Catalysed by hydroxyacylglutathione hydrolase: CNBG_0696.
- O-Acetyl-L-homoserine <=> L-Homoserine. Acetyl-CoA + L-Homoserine <=> CoA + O-Acetyl-L-homoserine (R01776, EC 2.3.1.31). Catalysed by homoserine O-acetyltransferase/O-succinyltransferase: CNBG_4568.
- D-Glucosamine <=> D-Glucosamine 6-phosphate. ATP + D-Glucosamine <=> ADP + D-Glucosamine 6-phosphate (R01961, EC 2.7.1.1). Catalysed by hexokinase: CNBG_0168, CNBG_4382.
- O-Acetyl-L-homoserine <=> L-Homocysteine. O-Acetyl-L-homoserine + Thiosulfate + Thioredoxin + H+ <=> L-Homocysteine + Sulfite + Thioredoxin disulfide + Acetate (R02026). Catalysed by cystathionine gamma-synthase: CNBG_3833.
- Imidazole-4-acetaldehyde <=> Imidazole-4-acetate. Imidazole-4-acetaldehyde + NAD+ + H2O <=> Imidazole-4-acetate + NADH + H+ (R04065, EC 1.2.1.3). Catalysed by aldehyde dehydrogenase (NAD+): CNBG_0649, CNBG_1937, CNBG_4577, CNBG_4751; aldehyde dehydrogenase family 7 member A1: CNBG_1196.
- N-Methylhistamine <=> Methylimidazole acetaldehyde. N-Methylhistamine + H2O + Oxygen <=> Methylimidazole acetaldehyde + Ammonia + Hydrogen peroxide (R04674, EC 1.4.3.4). Catalysed by monoamine oxidase: CNBG_4655.
